Lactobacillus kunkeei strain LAla (Tjmoutinho/Lactobacillus): Porphyrin and chlorophyll metabolism
Organism: Apilactobacillus kunkeei
25 reactions and 4 genes.
The model file names no subsystems; reactions are grouped by the subsystem or pathway that their identifiers have in BiGG, VMH, KEGG or MetaCyc, so a group may be only a fragment of its pathway.

1. precorrin-8X methylmutase (rxn04052_c), EC 5.4.1.2, 5.4.99.60
   2 H+ + Cobalt-precorrin 8 <-> Cobyrinate  (cytosol)
   Genes: 148814_._9_._peg_._1190

2. cobyrinate:L-glutamine amido-ligase (ADP-forming) (rxn06979_c), EC 6.3.5.11
   2 H2O + 2 ATP + 2 L-Glutamine + Cobyrinate <-> 2 ADP + 2 Phosphate + 2 L-Glutamate + 2 H+ + Cob(II)yrinate diamide  (cytosol)
   Genes: 148814_._9_._peg_._594

3. L-Glutamate:tRNA(Glu) ligase (AMP-forming) (rxn06937_c), EC 6.1.1.17, 6.1.1.24
   ATP + L-Glutamate + tRNA-Glu -> PPi + AMP + H+ + L-Glutamyl-tRNA-Glu  (cytosol)
   Genes: 148814_._9_._peg_._362

4. adenosylcobyric acid synthase (glutamine-hydrolysing) (rxn03540_c), EC 6.3.5.10
   4 ADP + 4 Phosphate + 4 L-Glutamate + 4 H+ + Adenosylcobyric acid -> 4 H2O + 4 ATP + 4 L-Glutamine + Adenosyl cobyrinate diamide  (cytosol)

5. ATP:cob(I)yrinic acid-a,c-diamide Cobeta-adenosyltransferase (rxn03535_c), EC 2.5.1.17
   Triphosphate + Adenosyl cobyrinate diamide -> ATP + H+ + Cob(I)yrinate diamide  (cytosol)

6. adenosylcobinamide amidohydrolase (rxn03541_c), EC 3.5.1.90
   1-Aminopropan-2-ol + Adenosylcobyric acid <-> H2O + Adenosyl cobinamide  (cytosol)
   Genes: 148814_._9_._peg_._1394

7. Adenosyl cobinamide kinase (rxn03536_c), EC 2.7.1.156
   ATP + Adenosyl cobinamide -> ADP + H+ + Adenosyl cobinamide phosphate  (cytosol)

8. Adenosyl cobinamide phosphate guanyltransferase (rxn03537_c), EC 2.7.7.62
   GTP + Adenosyl cobinamide phosphate -> PPi + H+ + Adenosylcobinamide-GDP  (cytosol)

9. Adenosylcobalamin 5'-phosphate synthase (rxn03538_c), EC 2.7.8.26
   alpha-Ribazole + Adenosylcobinamide-GDP -> H+ + GMP + Calomide  (cytosol)

10. Precorrin 8X 11,12-methylmutase (rxn03512_c), EC 5.4.1.2, 5.4.99.61
   3 H+ + Precorrin 8 <-> Hydrogenobyrinate  (cytosol)
   Genes: 148814_._9_._peg_._1190

11. precorrin-6A reductase (rxn04050_c), EC 1.3.1.54
   NADP + Cobalt-precorrin 6B -> NADPH + H+ + Cobalt-precorrin 6  (cytosol)

12. sirohydrochlorin cobalt-lyase (rxn04045_c), EC 4.99.1.3
   2 H+ + Cobalt-precorrin 2 -> Co2+ + Sirohydrochlorin  (cytosol)

13. S-Adenosyl-L-methionine:uroporphyrin-III C-methyltransferase (rxn02056_c), EC 4.99.1.4
   Sirohydrochlorin + Fe2+ -> 2 H+ + Siroheme  (cytosol)

14. ATP:cobinamide Cobeta-adenosyltransferase (rxn05029_c), EC 2.5.1.17
   ATP + H+ + Cobinamide -> Triphosphate + Adenosyl cobinamide  (cytosol)

15. Nicotinate-nucleotide:dimethylbenzimidazole phospho-D-ribosyltransferase (rxn02897_c), EC 2.4.2.21
   Nicotinate ribonucleotide + Dimethylbenzimidazole -> H+ + Niacin + alpha-Ribazole 5'-phosphate  (cytosol)

16. alpha-ribazole 5-phosphate phosphatase (rxn03150_c), EC 3.1.3.73
   H2O + alpha-Ribazole 5'-phosphate -> Phosphate + alpha-Ribazole  (cytosol)

17. protoheme ferro-lyase (protoporphyrin-forming) (rxn00224_c), EC 4.99.1.1
   Heme + 2 H+ -> Protoporphyrin + Fe2+  (cytosol)

18. Protoporphyrinogen-IX:oxygen oxidoreductase (rxn02304_c), EC 1.3.3.4
   6 H2O + 2 Protoporphyrin -> 3 O2 + 2 ProtoporphyrinogenIX  (cytosol)

19. Coproporphyrinogen:oxygen oxidoreductase(decarboxylating) (rxn02303_c), EC 1.3.3.3
   2 H2O + 2 CO2 + ProtoporphyrinogenIX -> O2 + 2 H+ + CoproporphyrinogenIII  (cytosol)

20. Uroporphyrinogen-III carboxy-lyase (rxn02288_c), EC 4.1.1.37
   4 CO2 + CoproporphyrinogenIII -> 4 H+ + UroporphyrinogenIII  (cytosol)

21. S-Adenosyl-L-methionine:uroporphyrin-III C-methyltransferase (rxn02287_c), EC 2.1.1.107
   2 S-Adenosyl-L-methionine + UroporphyrinogenIII -> 2 S-Adenosyl-homocysteine + H+ + Precorrin 2  (cytosol)

22. cobalt-precorrin-4 methyltransferase (rxn04048_c), EC 2.1.1.133
   S-Adenosyl-homocysteine + H+ + Cobalt-precorrin 5 -> S-Adenosyl-L-methionine + Cobalt-precorrin 4  (cytosol)

23. precorrin-3B C17-methyltransferase (rxn04047_c), EC 2.1.1.131
   S-Adenosyl-homocysteine + Cobalt-precorrin 4 -> S-Adenosyl-L-methionine + Cobalt-precorrin 3  (cytosol)

24. S-Adenosyl-L-methionine:uroporphyrin-III C-methyltransferase (rxn02774_c), EC 1.3.1.76
   NAD + Precorrin 2 -> NADH + 2 H+ + Sirohydrochlorin  (cytosol)

25. Fe(II):oxygen oxidoreductase (rxn00056_c), EC 1.16.3.1
   2 H2O + 4 fe3 -> O2 + 4 H+ + 4 Fe2+  (cytosol)